phaeogem Ectocarpus sp6 SP: TCA cycle IV (2-oxoglutarate decarboxylase)
Organism: Ectocarpus
6 reactions and 17 genes.

reaction | equation | compartment | EC | gene rule | PMID
FUMHYDR-RXN: (S)-Malate hydro-lyase | (S)-malate <=> fumarate + H2O | cytosol | - | (Ecto_sp6_S_contig16_4395_1) or (Ecto_sp6_S_contig59_14501_1) or (Ecto_sp6_S_contig90_18354_1) or (Ecto_sp6_S_contig57_14306_1) | -
RXN-14971 | an electron-transfer quinone + succinate <=> an electron-transfer quinol + fumarate | cytosol | - | (Ecto_sp6_S_contig81_17373_1) or (Ecto_sp6_S_contig6_14709_1) or (Ecto_sp6_S_contig37_10780_1) or (Ecto_sp6_S_contig40_11707_1) | -
ISOCITDEH-RXN: IDH (ambiguous) | D-threo-isocitrate + NADP+ <=> 2-oxoglutarate + CO2 + NADPH | cytosol | - | Ecto_sp6_S_contig49_13071_1 | -
MALATE-DEH-RXN: (S)-malate:NAD+ oxidoreductase | (S)-malate + NAD+ <=> oxaloacetate + NADH + H+ | cytosol | - | (Ecto_sp6_S_contig19_5489_1) or (Ecto_sp6_S_contig41_12001_1) or (Ecto_sp6_S_contig25_7593_1) or (Ecto_sp6_S_contig156_4311_1) or (Ecto_sp6_S_contig19_5488_1) | -
CITSYN-RXN: Citrate oxaloacetate-lyase ((pro-3S)-CH2COO- -> acetyl-CoA) | acetyl-CoA + H2O + oxaloacetate => citrate + CoA + H+ | cytosol | - | Ecto_sp6_S_contig78_16835_1 | -
SUCCSEMIALDDEHYDROG-RXN: Succinate-semialdehyde:NADP+ oxidoreductase | succinate semialdehyde + NADP+ + H2O => succinate + NADPH + 2 H+ | cytosol | - | (Ecto_sp6_S_contig68_15735_1) or (Ecto_sp6_S_contig87_17801_1) | -

Genes: Ecto_sp6_S_contig78_16835_1, Ecto_sp6_S_contig16_4395_1, Ecto_sp6_S_contig59_14501_1, Ecto_sp6_S_contig90_18354_1, Ecto_sp6_S_contig57_14306_1, Ecto_sp6_S_contig49_13071_1, Ecto_sp6_S_contig19_5489_1, Ecto_sp6_S_contig41_12001_1, Ecto_sp6_S_contig25_7593_1, Ecto_sp6_S_contig156_4311_1, Ecto_sp6_S_contig19_5488_1, Ecto_sp6_S_contig81_17373_1, Ecto_sp6_S_contig6_14709_1, Ecto_sp6_S_contig37_10780_1, Ecto_sp6_S_contig40_11707_1, Ecto_sp6_S_contig68_15735_1, Ecto_sp6_S_contig87_17801_1